Pathway: Metabolic pathways - Caulobacter henricii (part 7 of 8)
KEGG pathway chq01100
Organism: Caulobacter henricii (Prokaryotes > Bacteria > Alphaproteobacteria > Caulobacter)
Derived from the reference map by orthology, which does not show that the pathway is active here.

## Further reactions
  CMP <=> Cytidine. CMP + H2O <=> Cytidine + Orthophosphate (R00511, EC 3.1.3.5). Catalysed by 5'/3'-nucleotidase: AQ619_11295.
  Cytidine <=> Uridine. Cytidine + H2O <=> Uridine + Ammonia (R01878, EC 3.5.4.5). Catalysed by cytidine deaminase: AQ619_13310.
  CDP <=> CMP. ATP + CMP <=> ADP + CDP (R00512, EC 2.7.4.25). Catalysed by CMP/dCMP kinase: AQ619_17030.
  dCTP <=> dUTP. dCTP + H2O <=> dUTP + Ammonia (R02325, EC 3.5.4.13). Catalysed by dCTP deaminase: AQ619_10920.
  dUDP <=> dUMP. ATP + dUMP <=> ADP + dUDP (R02098, EC 2.7.4.9). Catalysed by dTMP kinase: AQ619_08750.
  L-Lysine <=> (3S)-3,6-Diaminohexanoate (R00461, EC 5.4.3.2). Catalysed by lysine 2,3-aminomutase: AQ619_02760.
  D-Lysine <=> 6-Amino-2-oxohexanoate. D-Lysine + 2-Oxo acid <=> 6-Amino-2-oxohexanoate + D-Amino acid (R02851, EC 2.6.1.21). Catalysed by D-alanine transaminase: AQ619_08825.
  L-Serine <=> D-Serine (R00589, EC 5.1.1.10). Catalysed by amino-acid racemase: AQ619_15355.
  L-Serine <=> Dehydroalanine. L-Serine <=> Dehydroalanine + H2O (R00590, EC 4.3.1.17). Catalysed by L-serine dehydratase: AQ619_03150.
  L-Serine <=> 5,10-Methylenetetrahydromethanopterin. L-Serine + 5,6,7,8-Tetrahydromethanopterin <=> 5,10-Methylenetetrahydromethanopterin + Glycine + H2O (R09099, EC 2.1.2.1). Catalysed by glycine hydroxymethyltransferase: glyA.
  N-Acetyl-D-glucosamine <=> N-Acetyl-alpha-D-glucosamine 1-phosphate. N-Acetyl-D-glucosamine + ATP <=> N-Acetyl-alpha-D-glucosamine 1-phosphate + ADP (R08968, EC 2.7.1.162, 2.7.1.-). Catalysed by N-acetylmuramate 1-kinase: AQ619_00570.
  Chitobiose <=> N-Acetyl-D-glucosamine. Chitobiose + H2O <=> 2 N-Acetyl-D-glucosamine (R00022, EC 3.2.1.52). Catalysed by beta-N-acetylhexosaminidase: AQ619_11335; hexosaminidase: AQ619_02200.
  Uroporphyrinogen I <=> Coproporphyrinogen I. Uroporphyrinogen I <=> Coproporphyrinogen I + 4 CO2 (R04972, EC 4.1.1.37). Catalysed by uroporphyrinogen decarboxylase: AQ619_17785.
  Heme <=> Heme O. Heme + H2O + trans,trans-Farnesyl diphosphate <=> Heme O + Diphosphate (R07411, EC 2.5.1.141). Catalysed by heme o synthase: AQ619_01270.
  Heme O <=> Heme A. Heme O + H2O + 2 Acceptor <=> Heme A + 2 Reduced acceptor (R07412, EC 1.17.99.9). Catalysed by heme a synthase: AQ619_09880.
  Hydroxyproline <=> L-1-Pyrroline-3-hydroxy-5-carboxylate. Hydroxyproline + NAD+ <=> L-1-Pyrroline-3-hydroxy-5-carboxylate + NADH + H+ (R03291, EC 1.5.1.2). Catalysed by pyrroline-5-carboxylate reductase: AQ619_01850.
  Hydroxyproline <=> L-1-Pyrroline-3-hydroxy-5-carboxylate. Hydroxyproline + NADP+ <=> L-1-Pyrroline-3-hydroxy-5-carboxylate + NADPH + H+ (R03293, EC 1.5.1.2). Catalysed by pyrroline-5-carboxylate reductase: AQ619_01850.
  alpha-D-Ribose 1-phosphate <=> D-Ribose 5-phosphate (R01057, EC 5.4.2.2). Catalysed by phosphoglucomutase: AQ619_16725; phosphomannomutase / phosphoglucomutase: AQ619_11050.
  UMP <=> UTP. UTP + H2O <=> UMP + Diphosphate (R00662, EC 3.6.1.-). Catalysed by nucleoside triphosphate pyrophosphatase: AQ619_05700, AQ619_17775.
  UMP <=> Uridine. UMP + H2O <=> Uridine + Orthophosphate (R00963, EC 3.1.3.5). Catalysed by 5'/3'-nucleotidase: AQ619_11295.
  UMP <=> Uracil. UMP + Diphosphate <=> Uracil + 5-Phospho-alpha-D-ribose 1-diphosphate (R00966, EC 2.4.2.9). Catalysed by uracil phosphoribosyltransferase: AQ619_06120.
  Riboflavin <=> FMN. FMN + H2O <=> Riboflavin + Orthophosphate (R00548, EC 3.1.3.2). Catalysed by acid phosphatase (class A): AQ619_15500.
  Thiamin diphosphate <=> Thiamin monophosphate. Thiamin diphosphate + H2O <=> Thiamin monophosphate + Orthophosphate (R00615, EC 3.6.1.-). Catalysed by ribosome biogenesis GTPase / thiamine phosphate phosphatase: AQ619_07535.
  Thiamin diphosphate <=> Thiamin triphosphate. Thiamin diphosphate + ADP <=> Thiamin triphosphate + AMP (R11319, EC 2.7.4.3). Catalysed by adenylate kinase: AQ619_06325.
  Inositol 1-phosphate <=> myo-Inositol. Inositol 1-phosphate + H2O <=> myo-Inositol + Orthophosphate (R01185, EC 3.1.3.25). Catalysed by myo-inositol-1(or 4)-monophosphatase: AQ619_15245, AQ619_15785.
  Triacylated phosphatidyl-myo-inositol dimannoside <=> Triacylated phosphatidyl-myo-inositol trimannoside. GDP-D-mannose + Triacylated phosphatidyl-myo-inositol dimannoside <=> GDP + Triacylated phosphatidyl-myo-inositol trimannoside (R11994, EC 2.4.1.-). Catalysed by alpha-1,6-mannosyltransferase: AQ619_08440.
  Menaquinone <=> Menaquinol. Menaquinone + H+ + NADH <=> Menaquinol + NAD+ (R02964, EC 1.6.5.2). Catalysed by NAD(P)H dehydrogenase (quinone): AQ619_02475; NAD(P)H dehydrogenase (quinone): AQ619_09255.
  2-Polyprenyl-6-methoxyphenol <=> 2-Polyprenyl-6-methoxy-1,4-benzoquinone. 2-Polyprenyl-6-methoxyphenol + Oxygen <=> 2-Polyprenyl-6-methoxy-1,4-benzoquinone + H2O (R08773, EC 1.14.13.-). Catalysed by 2-octaprenyl-6-methoxyphenol hydroxylase: AQ619_16485.
  2-Polyprenyl-6-methoxy-1,4-benzoquinone <=> 2-Polyprenyl-3-methyl-6-methoxy-1,4-benzoquinone. 2-Polyprenyl-6-methoxy-1,4-benzoquinone + S-Adenosyl-L-methionine <=> 2-Polyprenyl-3-methyl-6-methoxy-1,4-benzoquinone + S-Adenosyl-L-homocysteine (R08774). Catalysed by demethylmenaquinone methyltransferase / 2-methoxy-6-polyprenyl-1,4-benzoquinol methylase: AQ619_18075.
  2-Polyprenyl-3-methyl-6-methoxy-1,4-benzoquinone <=> 2-Polyprenyl-3-methyl-5-hydroxy-6-methoxy-1,4-benzoquinone. 2-Polyprenyl-3-methyl-6-methoxy-1,4-benzoquinone + Reduced acceptor + Oxygen <=> 2-Polyprenyl-3-methyl-5-hydroxy-6-methoxy-1,4-benzoquinone + Acceptor + H2O (R08775, EC 1.14.13.-). Catalysed by 3-demethoxyubiquinol 3-hydroxylase: AQ619_10655.
  Links Ubiquinol and Ubiquinone. 2 Ubiquinol + Oxygen + 4 H+ <=> 2 Ubiquinone + 2 H2O + 4 H+ (R11325, EC 7.1.1.7). Catalysed by cytochrome bd ubiquinol oxidase subunit I: AQ619_03060; cytochrome bd ubiquinol oxidase subunit II: AQ619_03065.
  Carboxynorspermidine <=> Norspermidine. Carboxynorspermidine <=> Norspermidine + CO2 (R09082, EC 4.1.1.96). Catalysed by carboxynorspermidine decarboxylase: AQ619_01800.
  meso-2,6-Diaminoheptanedioate <=> UDP-N-acetylmuramoyl-L-alanyl-gamma-D-glutamyl-meso-2,6-diaminopimelate. ATP + UDP-N-acetylmuramoyl-L-alanyl-D-glutamate + meso-2,6-Diaminoheptanedioate <=> ADP + Orthophosphate + UDP-N-acetylmuramoyl-L-alanyl-gamma-D-glutamyl-meso-2,6-diaminopimelate (R02788, EC 6.3.2.13). Catalysed by UDP-N-acetylmuramoyl-L-alanyl-D-glutamate--2,6-diaminopimelate ligase: AQ619_04745.
  UDP-N-acetylmuramoyl-L-alanyl-gamma-D-glutamyl-meso-2,6-diaminopimelate <=> UDP-N-acetylmuramoyl-L-alanyl-D-glutamyl-6-carboxy-L-lysyl-D-alanyl-D-alanine. ATP + UDP-N-acetylmuramoyl-L-alanyl-gamma-D-glutamyl-meso-2,6-diaminopimelate + D-Alanyl-D-alanine <=> ADP + Orthophosphate + UDP-N-acetylmuramoyl-L-alanyl-D-glutamyl-6-carboxy-L-lysyl-D-alanyl-D-alanine (R04617, EC 6.3.2.10). Catalysed by UDP-N-acetylmuramoyl-tripeptide--D-alanyl-D-alanine ligase: AQ619_04750.
  UDP-N-acetylmuramoyl-L-alanyl-D-glutamyl-6-carboxy-L-lysyl-D-alanyl-D-alanine <=> Undecaprenyl-diphospho-N-acetylmuramoyl-L-alanyl-D-glutamyl-meso-2,6-diaminopimeloyl-D-alanyl-D-alanine. UDP-N-acetylmuramoyl-L-alanyl-D-glutamyl-6-carboxy-L-lysyl-D-alanyl-D-alanine + di-trans,poly-cis-Undecaprenyl phosphate <=> UMP + Undecaprenyl-diphospho-N-acetylmuramoyl-L-alanyl-D-glutamyl-meso-2,6-diaminopimeloyl-D-alanyl-D-alanine (R05630, EC 2.7.8.13). Catalysed by phospho-N-acetylmuramoyl-pentapeptide-transferase: mraY (AQ619_04755).
  Undecaprenyl-diphospho-N-acetylmuramoyl-L-alanyl-D-glutamyl-meso-2,6-diaminopimeloyl-D-alanyl-D-alanine <=> Undecaprenyl-diphospho-N-acetylmuramoyl-(N-acetylglucosamine)-L-alanyl-D-glutamyl-meso-2,6-diaminopimeloyl-D-alanyl-D-alanine. Undecaprenyl-diphospho-N-acetylmuramoyl-L-alanyl-D-glutamyl-meso-2,6-diaminopimeloyl-D-alanyl-D-alanine + UDP-N-acetyl-alpha-D-glucosamine <=> Undecaprenyl-diphospho-N-acetylmuramoyl-(N-acetylglucosamine)-L-alanyl-D-glutamyl-meso-2,6-diaminopimeloyl-D-alanyl-D-alanine + UDP (R05032, EC 2.4.1.227). Catalysed by UDP-N-acetylglucosamine--N-acetylmuramyl-(pentapeptide) pyrophosphoryl-undecaprenol N-acetylglucosamine transferase: AQ619_04785.
  Sucrose <=> D-Glucose + D-Fructose. Sucrose + H2O <=> D-Fructose + D-Glucose (R00801, EC 3.2.1.20). Catalysed by alpha-glucosidase: AQ619_06015, AQ619_06025, AQ619_10690.
  Sucrose <=> D-Fructose. Sucrose + Amylose <=> D-Fructose + Amylose (R01823, EC 2.4.1.4). Catalysed by amylosucrase: AQ619_06785.
  Cellobiose <=> D-Glucose. Cellobiose + H2O <=> 2 D-Glucose (R00306, EC 3.2.1.21). Catalysed by beta-glucosidase: AQ619_03760, AQ619_04910, AQ619_11570, AQ619_12835; beta-glucosidase: AQ619_11990.
  Cellulose <=> Cellodextrin. Cellulose + H2O <=> Cellulose + Cellodextrin (R11307, EC 3.2.1.4). Catalysed by endoglucanase: AQ619_10845.
  Cellodextrin <=> Cellobiose. Cellodextrin + (n-2) H2O <=> (n-2) D-Glucose + Cellobiose (R02887, EC 3.2.1.21). Catalysed by beta-glucosidase: AQ619_03760, AQ619_04910, AQ619_11570, AQ619_12835; beta-glucosidase: AQ619_11990.
  Cellodextrin <=> Cellobiose (R11308, EC 3.2.1.4). Catalysed by endoglucanase: AQ619_10845.
  beta-D-Glucoside <=> D-Glucose. beta-D-Glucoside + H2O <=> D-Glucose + ROH (R03527, EC 3.2.1.21). Catalysed by beta-glucosidase: AQ619_03760, AQ619_04910, AQ619_11570, AQ619_12835; beta-glucosidase: AQ619_11990.
  D-Glucuronolactone <=> D-Glucarate. D-Glucuronolactone + NAD+ + 2 H2O <=> D-Glucarate + NADH + H+ (R02957, EC 1.2.1.3). Catalysed by aldehyde dehydrogenase (NAD+): AQ619_01955.
  2,5-Dioxopentanoate <=> 2-Oxoglutarate. 2,5-Dioxopentanoate + NAD+ + H2O <=> 2-Oxoglutarate + NADH + H+ (R11768, EC 1.2.1.-). Catalysed by alpha-ketoglutaric semialdehyde dehydrogenase: AQ619_03685, AQ619_05610.
  O-Succinyl-L-homoserine <=> L-Homocysteine. O-Succinyl-L-homoserine + Hydrogen sulfide <=> L-Homocysteine + Succinate (R01288, EC 2.5.1.-). Catalysed by O-succinylhomoserine sulfhydrylase: AQ619_10925.
  Indole-3-acetaldehyde <=> Indole-3-acetate. Indole-3-acetaldehyde + NAD+ + H2O <=> Indole-3-acetate + NADH + H+ (R02678, EC 1.2.1.3). Catalysed by aldehyde dehydrogenase (NAD+): AQ619_01955.
  (Indol-3-yl)acetamide <=> Indole-3-acetate. (Indol-3-yl)acetamide + H2O <=> Indole-3-acetate + Ammonia (R03096, EC 3.5.1.4, 3.5.1.-). Catalysed by amidase: AQ619_04630, AQ619_09415, AQ619_12095; indoleacetamide hydrolase: AQ619_13035.
  L-Formylkynurenine <=> Formylanthranilate. L-Formylkynurenine + H2O <=> Formylanthranilate + L-Alanine (R03936, EC 3.7.1.3). Catalysed by kynureninase: AQ619_07985.
  Anthranilate <=> L-Kynurenine. L-Kynurenine + H2O <=> Anthranilate + L-Alanine (R00987, EC 3.7.1.3). Catalysed by kynureninase: AQ619_07985.
  3-Hydroxyanthranilate <=> Cinnavalininate. 2 3-Hydroxyanthranilate + 4 Oxygen <=> Cinnavalininate + 2 Superoxide + 2 Hydrogen peroxide + 2 H+ (R02670, EC 1.11.1.6). Catalysed by catalase: AQ619_16010.
  Nicotinate D-ribonucleotide <=> Deamino-NAD+. Deamino-NAD+ + H2O <=> AMP + Nicotinate D-ribonucleotide (R03004, EC 3.6.1.22). Catalysed by NAD+ diphosphatase: AQ619_01215.
  Nicotinate D-ribonucleotide <=> Nicotinate D-ribonucleoside. Nicotinate D-ribonucleotide + H2O <=> Nicotinate D-ribonucleoside + Orthophosphate (R03346, EC 3.1.3.5). Catalysed by 5'/3'-nucleotidase: AQ619_11295.
  NAD+ <=> NADP+. ATP + NAD+ <=> ADP + NADP+ (R00104, EC 2.7.1.23). Catalysed by NAD+ kinase: AQ619_10220.
  NAD+ <=> Nicotinamide. NAD+ + Histone N6-acetyl-L-lysine + H2O <=> Nicotinamide + Histone-L-lysine + O-Acetyl-ADP-ribose + H+ (R10633, EC 2.3.1.286). Catalysed by NAD-dependent protein deacetylase/lipoamidase: AQ619_00810.
  NAD+ <=> Nicotinamide. NAD+ + Protein N6-acetyl-L-lysine + H2O <=> Nicotinamide + Protein lysine + O-Acetyl-ADP-ribose + H+ (R10634, EC 2.3.1.286). Catalysed by NAD-dependent protein deacetylase/lipoamidase: AQ619_00810.
  NAD+ <=> NADP+. NADPH + NAD+ + H+ <=> NADP+ + NADH + H+ (R13176, EC 7.1.1.1). Catalysed by proton-translocating NAD(P)+ transhydrogenase subunit alpha: AQ619_15400, AQ619_15405; proton-translocating NAD(P)+ transhydrogenase subunit beta: AQ619_15390.
  dGDP <=> dGTP. dGTP + Pyruvate <=> dGDP + Phosphoenolpyruvate (R01858, EC 2.7.1.40). Catalysed by pyruvate kinase: AQ619_11565.
  dGDP <=> dGMP. ATP + dGMP <=> ADP + dGDP (R02090, EC 2.7.4.8). Catalysed by guanylate kinase: AQ619_08205.
  dCDP <=> dCMP. ATP + dCMP <=> ADP + dCDP (R01665, EC 2.7.4.25). Catalysed by CMP/dCMP kinase: AQ619_17030.
  4-Methyl-2-oxopentanoate <=> L-Leucine. L-Leucine + H2O + NAD+ <=> 4-Methyl-2-oxopentanoate + Ammonia + NADH + H+ (R01088, EC 1.4.1.9). Catalysed by leucine dehydrogenase: AQ619_11695.
  L-Alanine <=> Pyruvate. L-Alanine + NAD+ + H2O <=> Pyruvate + Ammonia + NADH + H+ (R00396, EC 1.4.1.1). Catalysed by alanine dehydrogenase: AQ619_00335.
  L-Alanine <=> D-Alanine (R00401, EC 5.1.1.1). Catalysed by alanine racemase: AQ619_08120.
  4-Guanidinobutanamide <=> 4-Guanidinobutanoate. 4-Guanidinobutanamide + H2O <=> 4-Guanidinobutanoate + Ammonia (R03180, EC 3.5.1.4). Catalysed by amidase: AQ619_04630, AQ619_09415, AQ619_12095.
  L-Arginine <=> D-Arginine (R00567, EC 5.1.1.10). Catalysed by amino-acid racemase: AQ619_15355.
  D-Arginine <=> 5-Guanidino-2-oxopentanoate. D-Arginine + 2-Oxo acid <=> 5-Guanidino-2-oxopentanoate + D-Amino acid (R02924, EC 2.6.1.21). Catalysed by D-alanine transaminase: AQ619_08825.
  Indole <=> L-Tryptophan. L-Serine + Indole <=> L-Tryptophan + H2O (R00674, EC 4.2.1.20). Catalysed by tryptophan synthase alpha chain: trpA; tryptophan synthase beta chain: AQ619_00525.
  Pyridoxal phosphate <=> Pyridoxamine phosphate. Pyridoxamine phosphate + H2O + Oxygen <=> Pyridoxal phosphate + Ammonia + Hydrogen peroxide (R00277, EC 1.4.3.5). Catalysed by pyridoxamine 5'-phosphate oxidase: AQ619_13135.
  Pyridoxamine phosphate <=> Pyridoxamine. ATP + Pyridoxamine <=> ADP + Pyridoxamine phosphate (R02493, EC 2.7.1.35). Catalysed by pyridoxine kinase: AQ619_00765.
  D-Gluconic acid <=> D-Glucono-1,5-lactone. D-Glucono-1,5-lactone + H2O <=> D-Gluconic acid (R01519, EC 3.1.1.17). Catalysed by gluconolactonase: AQ619_10205, AQ619_11955.
  2-Dehydro-3-deoxy-D-gluconate <=> (4S)-4,6-Dihydroxy-2,5-dioxohexanoate. 2-Dehydro-3-deoxy-D-gluconate + NAD+ <=> (4S)-4,6-Dihydroxy-2,5-dioxohexanoate + NADH + H+ (R01542, EC 1.1.1.127). Catalysed by 2-dehydro-3-deoxy-D-gluconate 5-dehydrogenase: AQ619_07510.
  O-Phospho-L-serine <=> L-Cysteine. O-Phospho-L-serine + Hydrogen sulfide <=> L-Cysteine + Orthophosphate (R07274, EC 2.5.1.47). Catalysed by cysteine synthase: AQ619_09725, AQ619_16215.
  Tryptamine <=> Indole-3-acetaldehyde. Tryptamine + H2O + Oxygen <=> Indole-3-acetaldehyde + Ammonia + Hydrogen peroxide (R02173, EC 1.4.3.4). Catalysed by monoamine oxidase: AQ619_05420, AQ619_14270.
  dTTP <=> dTMP. dTTP + H2O <=> dTMP + Diphosphate (R11323, EC 3.6.1.-). Catalysed by nucleoside triphosphate pyrophosphatase: AQ619_05700, AQ619_17775.
  Thymidine <=> dTMP. dTMP + H2O <=> Thymidine + Orthophosphate (R01569, EC 3.1.3.5, 3.1.3.89). Catalysed by 5'/3'-nucleotidase: AQ619_11295; 5'-nucleotidase: AQ619_09605.
  7,8-Diaminononanoate <=> 8-Amino-7-(carboxyamino)nonanoate. 7,8-Diaminononanoate + CO2 <=> 8-Amino-7-(carboxyamino)nonanoate (R12933, EC 6.3.3.3). Catalysed by dethiobiotin synthetase: AQ619_07755.
  3-Hydroxypimeloyl-CoA <=> 3-Oxopimeloyl-CoA. 3-Hydroxypimeloyl-CoA + NAD+ <=> 3-Oxopimeloyl-CoA + NADH + H+ (R05305, EC 1.1.1.35). Catalysed by 3-hydroxyacyl-CoA dehydrogenase / enoyl-CoA hydratase / 3-hydroxybutyryl-CoA epimerase: AQ619_16785; 3-hydroxyacyl-CoA dehydrogenase: AQ619_14710.
  Biotin <=> Biotinyl-5'-AMP. ATP + Biotin <=> Diphosphate + Biotinyl-5'-AMP (R01074, EC 6.3.4.15). Catalysed by BirA family transcriptional regulator, biotin operon repressor / biotin---[acetyl-CoA-carboxylase] ligase: AQ619_08555.
  Biotinyl-5'-AMP <=> Holo-[carboxylase]. Biotinyl-5'-AMP + Apo-[carboxylase] <=> AMP + Holo-[carboxylase] (R05145, EC 6.3.4.15). Catalysed by BirA family transcriptional regulator, biotin operon repressor / biotin---[acetyl-CoA-carboxylase] ligase: AQ619_08555.
  Allantoate <=> (S)-Ureidoglycine. Allantoate + H2O <=> (S)-Ureidoglycine + Ammonia + CO2 (R02423, EC 3.5.3.9). Catalysed by allantoate deiminase: AQ619_04505.
  HCO3- <=> CO2. HCO3- + H+ <=> CO2 + H2O (R10092, EC 4.2.1.1). Catalysed by carbonic anhydrase: AQ619_00345, AQ619_00360.
  (S)-Ureidoglycine <=> Glycine. (S)-Ureidoglycine + Glyoxylate <=> Glycine + Oxalureate (R10908, EC 2.6.1.112). Catalysed by (S)-ureidoglycine---glyoxylate transaminase: AQ619_04500.
  Starch <=> alpha-D-Glucose. Starch + H2O <=> D-Glucose + Starch (R01790, EC 3.2.1.3). Catalysed by glucoamylase: AQ619_06040.
  Maltose <=> D-Glucose. Maltose + H2O <=> 2 D-Glucose (R00028, EC 3.2.1.20). Catalysed by alpha-glucosidase: AQ619_06015, AQ619_06025, AQ619_10690.
  Tetrahydrobiopterin <=> 4a-Hydroxytetrahydrobiopterin. L-Phenylalanine + Tetrahydrobiopterin + Oxygen <=> L-Tyrosine + 4a-Hydroxytetrahydrobiopterin (R07211, EC 1.14.16.1). Catalysed by phenylalanine-4-hydroxylase: AQ619_07915.
  4a-Hydroxytetrahydrobiopterin <=> Dihydrobiopterin. 4a-Hydroxytetrahydrobiopterin <=> Dihydrobiopterin + H2O (R04734, EC 4.2.1.96). Catalysed by 4a-hydroxytetrahydrobiopterin dehydratase: AQ619_01135.
  Tetrahydrobiopterin <=> 7,8-Dihydrobiopterin. Tetrahydrobiopterin + NADP+ <=> 7,8-Dihydrobiopterin + NADPH + H+ (R11765, EC 1.5.1.3). Catalysed by dihydrofolate reductase: AQ619_11950.
  Naringenin <=> Naringenin 7-O-beta-D-glucoside. Naringenin 7-O-beta-D-glucoside + H2O <=> Naringenin + beta-D-Glucose (R13081, EC 3.2.1.21). Catalysed by beta-glucosidase: AQ619_03760, AQ619_04910, AQ619_11570, AQ619_12835; beta-glucosidase: AQ619_11990.
  Tyramine <=> 4-Hydroxyphenylacetaldehyde. Tyramine + H2O + Oxygen <=> 4-Hydroxyphenylacetaldehyde + Ammonia + Hydrogen peroxide (R02382, EC 1.4.3.4). Catalysed by monoamine oxidase: AQ619_05420, AQ619_14270.
  (S)-4-Hydroxymandelonitrile <=> Dhurrin. Dhurrin + H2O <=> (S)-4-Hydroxymandelonitrile + beta-D-Glucose (R10035, EC 3.2.1.21). Catalysed by beta-glucosidase: AQ619_03760, AQ619_04910, AQ619_11570, AQ619_12835; beta-glucosidase: AQ619_11990.
  Reduced FMN <=> FMN. Reduced FMN + NADP+ <=> FMN + NADPH + H+ (R05706, EC 1.5.1.38). Catalysed by FMN reductase: AQ619_06910.
  Reduced FMN <=> Prenylated FMNH2. Dimethylallyl phosphate + Reduced FMN <=> Prenylated FMNH2 + Orthophosphate (R11225, EC 2.5.1.129). Catalysed by flavin prenyltransferase: AQ619_15315.
  S-(Hydroxymethyl)glutathione <=> S-Formylglutathione. S-(Hydroxymethyl)glutathione + NAD+ <=> S-Formylglutathione + NADH + H+ (R06983, EC 1.1.1.284). Catalysed by S-(hydroxymethyl)glutathione dehydrogenase / alcohol dehydrogenase: AQ619_05240, AQ619_13630.
  S-Formylglutathione <=> Formate. S-Formylglutathione + H2O <=> Formate + Glutathione (R00527, EC 3.1.2.12). Catalysed by S-formylglutathione hydrolase: AQ619_05250.
  Molybdoenzyme molybdenum cofactor <=> Guanylyl molybdenum cofactor. Molybdoenzyme molybdenum cofactor + GTP <=> Guanylyl molybdenum cofactor + Diphosphate (R11581, EC 2.7.7.77). Catalysed by molybdenum cofactor guanylyltransferase: AQ619_03700.
  Molybdoenzyme molybdenum cofactor <=> Cytidylyl molybdenum cofactor. Molybdoenzyme molybdenum cofactor + CTP <=> Cytidylyl molybdenum cofactor + Diphosphate (R11582, EC 2.7.7.76). Catalysed by molybdenum cofactor cytidylyltransferase: AQ619_00290.
  Ureidoacrylate <=> Aminoacrylate. Ureidoacrylate + H2O <=> Aminoacrylate + Carbamate (R09980, EC 3.5.1.110). Catalysed by ureidoacrylate peracid hydrolase: AQ619_03890.
  Dopamine <=> 3,4-Dihydroxyphenylacetaldehyde. Dopamine + H2O + Oxygen <=> 3,4-Dihydroxyphenylacetaldehyde + Ammonia + Hydrogen peroxide (R04300, EC 1.4.3.4). Catalysed by monoamine oxidase: AQ619_05420, AQ619_14270.
  3-Methoxytyramine <=> 3-Methoxy-4-hydroxyphenylacetaldehyde. 3-Methoxytyramine + H2O + Oxygen <=> 3-Methoxy-4-hydroxyphenylacetaldehyde + Hydrogen peroxide + Ammonia (R04890, EC 1.4.3.4). Catalysed by monoamine oxidase: AQ619_05420, AQ619_14270.
  5-Oxoproline <=> L-Glutamate. ATP + 5-Oxoproline + 2 H2O <=> ADP + Orthophosphate + L-Glutamate (R00251, EC 3.5.2.9). Catalysed by 5-oxoprolinase (ATP-hydrolysing): AQ619_05520.
  Propanoate <=> Propanoyl-CoA. ATP + Propanoate + CoA <=> AMP + Diphosphate + Propanoyl-CoA (R00925, EC 6.2.1.1). Catalysed by acetyl-CoA synthetase: AQ619_16995.
  myo-Inositol 4-phosphate <=> myo-Inositol. myo-Inositol 4-phosphate + H2O <=> myo-Inositol + Orthophosphate (R01186, EC 3.1.3.25). Catalysed by myo-inositol-1(or 4)-monophosphatase: AQ619_15245, AQ619_15785.
  Agmatine <=> N-Carbamoylputrescine. Agmatine + H2O <=> N-Carbamoylputrescine + Ammonia (R01416, EC 3.5.3.12). Catalysed by agmatine deiminase: AQ619_00850.
  N-Carbamoylputrescine <=> Putrescine. N-Carbamoylputrescine + H2O <=> Putrescine + CO2 + Ammonia (R01152, EC 3.5.1.53). Catalysed by N-carbamoylputrescine amidase: AQ619_00855.
  4-Aminobutyraldehyde <=> 4-Aminobutanoate. 4-Aminobutyraldehyde + NADP+ + H2O <=> 4-Aminobutanoate + NADPH + H+ (R01986, EC 1.2.1.3). Catalysed by aldehyde dehydrogenase (NAD+): AQ619_01955.
  4-Aminobutyraldehyde <=> 4-Aminobutanoate. 4-Aminobutyraldehyde + NAD+ + H2O <=> 4-Aminobutanoate + NADH + H+ (R02549, EC 1.2.1.3). Catalysed by aldehyde dehydrogenase (NAD+): AQ619_01955.
  Putrescine <=> 4-Aminobutyraldehyde. Putrescine + Pyruvate <=> 4-Aminobutyraldehyde + L-Alanine (R08714, EC 2.6.1.113). Catalysed by putrescine---pyruvate transaminase: AQ619_14500.
  Carboxyspermidine <=> Spermidine. Carboxyspermidine <=> Spermidine + CO2 (R09081, EC 4.1.1.96). Catalysed by carboxynorspermidine decarboxylase: AQ619_01800.
  Agmatine <=> N1-[(S)-3-amino-3-carboxypropyl]agmatine. N1-[(S)-3-amino-3-carboxypropyl]agmatine + NADP+ + H2O <=> Agmatine + L-Aspartate 4-semialdehyde + NADPH + H+ (R13291, EC 1.5.1.55). Catalysed by carboxyaminopropylagmatine dehydrogenase: AQ619_01795.
  L-Noradrenaline <=> 3,4-Dihydroxymandelaldehyde. L-Noradrenaline + H2O + Oxygen <=> 3,4-Dihydroxymandelaldehyde + Ammonia + Hydrogen peroxide (R02532, EC 1.4.3.4). Catalysed by monoamine oxidase: AQ619_05420, AQ619_14270.
  3,4-Dihydroxymandelaldehyde <=> L-Adrenaline. L-Adrenaline + H2O + Oxygen <=> 3,4-Dihydroxymandelaldehyde + Methylamine + Hydrogen peroxide (R02919, EC 1.4.3.4). Catalysed by monoamine oxidase: AQ619_05420, AQ619_14270.
  L-Metanephrine <=> 3-Methoxy-4-hydroxyphenylglycolaldehyde. L-Metanephrine + H2O + Oxygen <=> 3-Methoxy-4-hydroxyphenylglycolaldehyde + Hydrogen peroxide + Methylamine (R04894, EC 1.4.3.4). Catalysed by monoamine oxidase: AQ619_05420, AQ619_14270.
  3,4-Dihydroxymandelaldehyde <=> 3,4-Dihydroxyphenylethyleneglycol. 3,4-Dihydroxyphenylethyleneglycol + NAD+ <=> 3,4-Dihydroxymandelaldehyde + NADH + H+ (R04880, EC 1.1.1.1). Catalysed by S-(hydroxymethyl)glutathione dehydrogenase / alcohol dehydrogenase: AQ619_05240, AQ619_13630.
  L-Normetanephrine <=> 3-Methoxy-4-hydroxyphenylglycolaldehyde. L-Normetanephrine + H2O + Oxygen <=> 3-Methoxy-4-hydroxyphenylglycolaldehyde + Ammonia + Hydrogen peroxide (R04893, EC 1.4.3.4). Catalysed by monoamine oxidase: AQ619_05420, AQ619_14270.
  Creatinine <=> Creatine. Creatinine + H2O <=> Creatine (R01884, EC 3.5.2.10). Catalysed by creatinine amidohydrolase: AQ619_16990.
  L-Glutamate 5-semialdehyde <=> L-Glutamate. L-Glutamate 5-semialdehyde + NAD+ + H2O <=> L-Glutamate + NADH + H+ (R00245, EC 1.2.1.88). Catalysed by RHH-type transcriptional regulator, proline utilization regulon repressor / proline dehydrogenase / delta 1-pyrroline-5-carboxylate dehydrogenase: AQ619_13775.
  3'-Phosphoadenylyl sulfate <=> Adenylyl sulfate. 3'-Phosphoadenylyl sulfate + H2O <=> Adenylyl sulfate + Orthophosphate (R00508, EC 3.1.3.7). Catalysed by 3'(2'), 5'-bisphosphate nucleotidase: AQ619_00485.
  D-Galactose <=> D-Galactono-1,4-lactone. D-Galactose + NAD+ <=> D-Galactono-1,4-lactone + NADH + H+ (R01094, EC 1.1.1.48). Catalysed by D-galactose 1-dehydrogenase: AQ619_05210.
  D-Galactose <=> D-Galactono-1,4-lactone. D-Galactose + NADP+ <=> D-Galactono-1,4-lactone + NADPH + H+ (R01097, EC 1.1.1.48). Catalysed by D-galactose 1-dehydrogenase: AQ619_05210.
  sn-Glycerol 3-phosphate <=> Glycerone phosphate. sn-Glycerol 3-phosphate + NAD+ <=> Glycerone phosphate + NADH + H+ (R00842, EC 1.1.1.94). Catalysed by glycerol-3-phosphate dehydrogenase (NAD(P)+): AQ619_16970.
  sn-Glycerol 3-phosphate <=> Glycerone phosphate. sn-Glycerol 3-phosphate + NADP+ <=> Glycerone phosphate + NADPH + H+ (R00844, EC 1.1.1.94). Catalysed by glycerol-3-phosphate dehydrogenase (NAD(P)+): AQ619_16970.
  sn-Glycerol 3-phosphate <=> Glycerol. ATP + Glycerol <=> ADP + sn-Glycerol 3-phosphate (R00847, EC 2.7.1.30). Catalysed by glycerol kinase: AQ619_10210.
  sn-Glycerol 3-phosphate <=> 1-Acyl-sn-glycerol 3-phosphate. Acyl phosphate + sn-Glycerol 3-phosphate <=> 1-Acyl-sn-glycerol 3-phosphate + Orthophosphate (R12241, EC 2.3.1.275). Catalysed by acyl phosphate:glycerol-3-phosphate acyltransferase: AQ619_10295.
  N-Acetyl-D-glucosamine 6-phosphate <=> D-Glucosamine 6-phosphate. N-Acetyl-D-glucosamine 6-phosphate + H2O <=> D-Glucosamine 6-phosphate + Acetate (R02059, EC 3.5.1.25). Catalysed by N-acetylglucosamine-6-phosphate deacetylase: AQ619_02175.
  Phytic acid <=> D-myo-Inositol 1,2,4,5,6-pentakisphosphate. Phytic acid + H2O <=> D-myo-Inositol 1,2,4,5,6-pentakisphosphate + Orthophosphate (R03371, EC 3.1.3.8). Catalysed by 3-phytase: AQ619_12760.
  Globotriaosylceramide <=> Globoside. H2O + Globoside <=> N-Acetyl-D-galactosamine + Globotriaosylceramide (R05963, EC 3.2.1.52). Catalysed by hexosaminidase: AQ619_02200.
  GM3 <=> GM2. GM2 + H2O <=> GM3 + N-Acetyl-D-galactosamine (R06004, EC 3.2.1.52). Catalysed by hexosaminidase: AQ619_02200.
  5-Dehydro-4-deoxy-D-glucuronate <=> (4S)-4,6-Dihydroxy-2,5-dioxohexanoate (R04383, EC 5.3.1.17). Catalysed by 4-deoxy-L-threo-5-hexosulose-uronate ketol-isomerase: AQ619_07505.
  CDP-diacylglycerol <=> Phosphatidylglycerophosphate. CDP-diacylglycerol + sn-Glycerol 3-phosphate <=> CMP + Phosphatidylglycerophosphate (R01801, EC 2.7.8.5). Catalysed by CDP-diacylglycerol---glycerol-3-phosphate 3-phosphatidyltransferase: AQ619_13910.
  D-Glucose 6-phosphate <=> D-Glucose. ATP + D-Glucose <=> ADP + D-Glucose 6-phosphate (R00299, EC 2.7.1.2). Catalysed by glucokinase: AQ619_11580.
  D-Glucose 6-phosphate <=> D-Fructose 6-phosphate (R00771, EC 5.3.1.9). Catalysed by glucose-6-phosphate isomerase: AQ619_00945.
  D-Ornithine <=> 5-Amino-2-oxopentanoic acid. D-Ornithine + 2-Oxo acid <=> 5-Amino-2-oxopentanoic acid + D-Amino acid (R02459, EC 2.6.1.21). Catalysed by D-alanine transaminase: AQ619_08825.
  Lactosylceramide sulfate <=> Gangliotriaosylceramide-II3 sulfate. Gangliotriaosylceramide-II3 sulfate + H2O <=> Lactosylceramide sulfate + N-Acetyl-D-galactosamine (R12963, EC 3.2.1.52). Catalysed by hexosaminidase: AQ619_02200.
  Glutathione <=> Cys-Gly. Glutathione + H2O <=> Cys-Gly + L-Glutamate (R00494, EC 3.4.19.13). Catalysed by gamma-glutamyltranspeptidase / glutathione hydrolase: AQ619_02455, AQ619_12700, AQ619_16355, AQ619_16605.
  Cys-Gly <=> Glycine + L-Cysteine. Cys-Gly + H2O <=> L-Cysteine + Glycine (R00899, EC 3.4.11.1, 3.4.11.2). Catalysed by leucyl aminopeptidase: AQ619_08245, AQ619_14095; aminopeptidase N: pepN (AQ619_12145).
  Glutathione <=> (5-L-Glutamyl)-L-amino acid. Glutathione + L-Amino acid <=> Cys-Gly + (5-L-Glutamyl)-L-amino acid (R01262, EC 2.3.2.2). Catalysed by gamma-glutamyltranspeptidase / glutathione hydrolase: AQ619_02455, AQ619_12700, AQ619_16355, AQ619_16605.
  Glutathione <=> R-S-Glutathione. RX + Glutathione <=> Halide + R-S-Glutathione (R03522, EC 2.5.1.18). Catalysed by glutathione S-transferase: AQ619_02850, AQ619_04875, AQ619_07080, AQ619_11160, AQ619_11715, AQ619_12170, AQ619_12465, AQ619_13950, AQ619_14910, AQ619_16400, AQ619_16455, AQ619_16555, AQ619_17270.
  R-S-Glutathione <=> R-S-Cysteinylglycine. R-S-Glutathione + H2O <=> R-S-Cysteinylglycine + L-Glutamate (R03916, EC 2.3.2.2). Catalysed by gamma-glutamyltranspeptidase / glutathione hydrolase: AQ619_02455, AQ619_12700, AQ619_16355, AQ619_16605.
